One subsystem of 1211813.139 (emmamglass/ProbioticsAndWomensHealth), a genome-scale metabolic model of Alistipes ihumii AP11: 15 reactions and 17 genes.
The model file names no subsystems; reactions are grouped by the subsystem or pathway that their identifiers have in BiGG, VMH, KEGG or MetaCyc, so a group may be only a fragment of its pathway.
Identifiers like ald:GFH31_02665 are KEGG genes, often of other species, which seem to stand in for this genome's matching genes.

- Propionyl-CoA + H2CO3 + ATP -> D-methylmalonyl-CoA + ADP + Phosphate + H+ in the cytosol. Propionyl-Coa Carboxylase (EC 6.4.1.3), encoded by ald:GFH31_02665 or spau:DRN02_016150 or beo:BEH_19355 or ceh:CEW89_19180.
- L-methylmalonyl-CoA <-> D-methylmalonyl-CoA in the cytosol. Methylmalonyl-Coa Epimerase (EC 5.1.99.1), encoded by ald:GFH31_11045.
- L-methylmalonyl-CoA <-> Succinyl-CoA in the cytosol. (R)-Methylmalonyl-Coa Coa-Carbonylmutase (EC 5.4.99.2), encoded by ald:GFH31_08740 or ald:GFH31_08745.
- Isovaleryl-CoA + FAD <-> FADH2 + Dimethylacryloyl-CoA in the cytosol. Isovaleryl-Coa Dehydrogenase (EC 1.3.8.4, 1.3.99.10, 1.3.99.3), encoded by lbj:LBJ_1648 or dalk:DSCA_58830 or psyt:DSAG12_01122.
- Dimethylacryloyl-CoA + ATP + H2CO3 -> 3-Methylglutaconyl-CoA + ADP + Phosphate + H+ in the cytosol. Beta-Methylcrotonyl-Coa Carboxylase (EC 6.4.1.4), encoded by sand:H3309_05980.
- 3-Oxo-2-methylpropanoate + H2O + NAD <-> Methylmalonate + NADH + 2 H+ in the cytosol. (S)-Methylmalonate semialdehyde:NAD+ oxidoreductase (EC 1.2.1.3), encoded by buy:D8S85_09550.
- L-Valine + 2-Oxoglutarate <-> L-Glutamate + 3-Methyl-2-oxobutanoate in the cytosol. Valine Transaminase (EC 2.6.1.42, 2.6.1.6), encoded by ald:GFH31_08245 or ald:GFH31_11245.
- L-Isoleucine + 2-Oxoglutarate <-> L-Glutamate + 3MOP in the cytosol. Isoleucine Transaminase (EC 2.6.1.42), encoded by ald:GFH31_08245 or ald:GFH31_11245.
- L-Leucine + 2-Oxoglutarate <-> L-Glutamate + 4MOP in the cytosol. BRANCHED-CHAINAMINOTRANSFERLEU-RXN (EC 2.6.1.42, 2.6.1.6, 2.6.1.67), encoded by ald:GFH31_08245 or ald:GFH31_11245.
- 4MOP + TPP + H+ <-> 3-Methyl-1-hydroxybutyl-TPP + CO2 in the cytosol. 3-methyl-2-oxobutanoate dehydrogenase, 4-Methyl-2-oxopentanoate transforming (EC 1.2.4.4), encoded by ald:GFH31_11505 or sta:STHERM_c19760.
- L-Leucine + H2O + NAD <-> 4MOP + NADH + NH3 + H+ in the cytosol. L-leucine:NAD+ oxidoreductase(deaminating) (EC 1.4.1.9), encoded by rru:Rru_A1040.
- 3MOP + TPP + H+ <-> 2-Methyl-1-hydroxybutyl-TPP + CO2 in the cytosol. 3-methyl-2-oxobutanoate dehydrogenase, 3-Methyl-2-oxopentanoate transforming (EC 1.2.4.4), encoded by ald:GFH31_11505 or sta:STHERM_c19760.
- TPP + H+ + 3-Methyl-2-oxobutanoate <-> CO2 + 2-Methyl-1-hydroxypropyl-TPP in the cytosol. 3-methyl-2-oxobutanoate dehydrogenase (EC 1.2.4.4), encoded by ald:GFH31_11505 or sta:STHERM_c19760.
- 2-Methyl-1-hydroxypropyl-TPP + Lipoamide <-> TPP + S-(2-Methylpropionyl)-dihydrolipoamide in the cytosol. 3-methyl-2-oxobutanoate dehydrogenase, 2-Methyl-1-hydroxypropyl-ThPP transforming (EC 1.2.4.4), encoded by ald:GFH31_11505 or sta:STHERM_c19760.
- H2O + NAD + L-Valine <-> NADH + NH3 + H+ + 3-Methyl-2-oxobutanoate in the cytosol. L-Valine:NAD+ oxidoreductase(deaminating) (EC 1.4.1.-, 1.4.1.23, 1.4.1.9), encoded by rru:Rru_A1040.

Subsystem: Valine, leucine and isoleucine degradation